One subsystem of Escherichia_coli_O157:H7_str._Sakai_Metacyc (JunGeng/Microbiota-D3), a genome-scale metabolic model of Escherichia coli O157:H7 str. Sakai: 3 reactions and 5 genes.

1. CDP-diacylglycerol glycerol-3-phosphate 3-phosphatidyltransferase;phosphatidylglycerophosphate synthase;CDP-diacylglycerol--glycerol-3-phosphate 3-phosphatidyltransferase;phosphatidylglycerolphosphate synthase, EC 2.7.8.5
   CDP-DAG + sn-glycerol 3-phosphate -> CMP + 1-(3-sn-phosphatidyl)-sn-glycerol 3-phosphate + H+  (system)
   Genes: pgsA [NP_310677.1]

2. phosphatidylglycerophosphatase;phosphatidylglycerolphosphate phosphatase, EC 3.1.3.27
   1-(3-sn-phosphatidyl)-sn-glycerol 3-phosphate + H2O -> L-1-PHOSPHATIDYL-GLYCEROL + phosphate  (system)
   Genes: pgpA [NP_308498.1] or pgpB [NP_309878.1] or pgpC [NP_311453.2]

3. cardiolipin synthase
   L-1-PHOSPHATIDYL-ETHANOLAMINE + L-1-PHOSPHATIDYL-GLYCEROL -> CARDIOLIPIN + ethanolamine  (system)
   Genes: clsC [NP_309451.3]

Subsystem: cardiolipin biosynthesis III